Glyoxylate and dicarboxylate metabolism in an organism or community that the file does not name
Subsystem of Cutibacterium_4 (cgj-tang/MAMBO_MCMC_run), a genome-scale metabolic model of an organism or community that the file does not name. It holds 3 reactions and 4 genes.
The model file names no subsystems; reactions are grouped by the subsystem or pathway that their identifiers have in BiGG, VMH, KEGG or MetaCyc, so a group may be only a fragment of its pathway.

1. 4-Hydroxy-2-oxoglutarate glyoxylate-lyase (rxn00328_c0), EC 4.1.3.16, 4.1.3.42
   4-Hydroxy-2-oxoglutarate <=> Pyruvate + Glyoxalate  (cytosol_0)
   Genes: ((kb|g.2938.peg.907) or (kb|g.2938.peg.1594)) and ((kb|g.2938.peg.907) or (kb|g.2938.peg.1594))

2. hydrogen-peroxide:hydrogen-peroxide oxidoreductase (rxn00006_c0), EC 1.11.1.21, 1.11.1.6
   2 H2O2 => 2 H2O + O2  (cytosol_0)
   Genes: kb|g.2938.peg.2198

3. 10-Formyltetrahydrofolate amidohydrolase (rxn00691_c0), EC 3.5.1.10
   H2O + 10-Formyltetrahydrofolate => Formate + H+ + Tetrahydrofolate  (cytosol_0)
   Genes: kb|g.2938.peg.2181

Genes: kb|g.2938.peg.907, kb|g.2938.peg.1594, kb|g.2938.peg.2198, kb|g.2938.peg.2181